One subsystem of Generated by homology with MetaCyc database (JunGeng/Microbiota-D3), a genome-scale metabolic model of Clostridium sp. HGF2: 5 reactions and 7 genes.

1. glutamate dehydrogenase 1 (NADP-dependent);glutamate dehydrogenase 2 (NADP-dependent);glutamate dehydrogenase (NADP-dependent);L-glutamate:NADP+ oxidoreductase (deaminating), EC 1.4.1.4
   L-glutamate + NADP+ + H2O <=> 2-oxoglutarate + ammonium + NADPH + H+  (system)
   Genes: WP_002608610.1 or WP_008817264.1 or WP_008817381.1 or WP_008817383.1

2. fumarase;fumarate hydratase;fumarase C;fumarase A;fumarase B, EC 4.2.1.2
   (S)-malate <=> fumarate + H2O  (system)
   Genes: WP_008819108.1

3. citrate synthase, EC 2.3.3.16, 2.3.3.1
   acetyl-CoA + oxaloacetate + H2O => citrate + CoA + H+  (system)
   Genes: WP_008817817.1

4. citrate hydro-lyase;citrate dehydratase;citrate hydro-lyase (cis-aconitate-forming);aconitase;aconitate hydratase;Cytoplasmic aconitate hydratase
   citrate <=> cis-aconitate + H2O  (system)
   Genes: WP_009588248.1

5. D-threo-isocitrate hydro-lyase (cis-aconitate-forming);aconitate hydratase;aconitase
   cis-aconitate + H2O <=> D-threo-isocitrate  (system)
   Genes: WP_009588248.1

Subsystem: partial TCA cycle (obligate autotrophs)